One subsystem of filtered-Reactions.tbl (DriesClose/Validation-PaRMMoSaHN), a genome-scale metabolic model of an organism or community that the file does not name: 7 reactions and 3 genes.

reaction | equation | compartment | EC | gene rule | PMID
L-Cysteine hydrogen-sulfide-lyase (deaminating; pyruvate-forming) | H2O + L-Cysteine → H+ + Pyruvate + NH3 + H2S | cytosol | 4.4.1.1, 4.2.1.15 | MAHDIM_00730 or MAHDIM_04655 or MAHDIM_11165 | -
L-Cystine L-Cysteine-lyase (deaminating) | H2O + L-Cystine ⇌ Pyruvate + NH3 + Thiocysteine | cytosol | 4.4.1.1, 4.2.1.15 | MAHDIM_00730 or MAHDIM_04655 or MAHDIM_11165 | -
Cystathionine L-homocysteine-lyase (deaminating) | H2O + Cystathionine → Pyruvate + NH3 + Homocysteine | cytosol | 4.4.1.13, 4.4.1.6, 4.4.1.8 | MAHDIM_00730 or MAHDIM_04655 | -
Selenocystathionine L-homocysteine-lyase (deaminating) | H2O + Selenocystathionine → Pyruvate + NH3 + Selenohomocysteine | cytosol | 4.4.1.13, 4.4.1.6, 4.4.1.8 | MAHDIM_00730 or MAHDIM_04655 | -
S-Alkyl-L-cysteine alkylthiol-lyase (deaminating) | H2O + H+ + S-Alkyl-L-cysteine → Pyruvate + NH3 + Alkyl thiol | cytosol | 4.4.1.13, 4.4.1.6, 4.4.1.8 | MAHDIM_00730 or MAHDIM_04655 | -
RS-CH2-CH(NH3+)COO- thiol-lyase (deaminating) | H2O + H+ + S-Aryl-L-cysteine → Pyruvate + NH3 + RSH | cytosol | 4.4.1.13, 4.4.1.6, 4.4.1.8 | MAHDIM_00730 or MAHDIM_04655 | -
L-cystathionine L-homocysteine-lyase (deaminating; pyruvate-forming) | H2O + (2R)-2-azaniumyl-4-{[(2R)-2-azaniumyl-2-carboxylatoethyl]sulfanyl}butanoate → Pyruvate + NH3 + Homocysteine | cytosol | 4.4.1.13, 4.4.1.6, 4.4.1.8 | MAHDIM_00730 or MAHDIM_04655 | -

Genes: MAHDIM_00730, MAHDIM_04655, MAHDIM_11165

Subsystem: glucosinolate biosynthesis from dihomomethionine